Fructose and mannose metabolism in Helicobacter pylori 35A
Subsystem of AGORA2 Helicobacter pylori 35A, a genome-scale metabolic model of Helicobacter pylori 35A, version 2.01. It holds 9 reactions and 11 genes.
Reactions are grouped by the subsystem they have in other AGORA2 strains.

1. Mannose-1-Phosphate Guanylyltransferase (GDP) (MAN1PT2), EC 2.7.7.22
   GDP + proton + D-Mannose 1-phosphate -> GDP-alpha-D-mannose(2-) + hydrogenphosphate  (cytoplasm)
   Genes: HMPREF4655_RS07535 or HMPREF4655_RS07535
   Rhea 12908; KEGG R00883; MetaNetX MNXR101376

2. GDP-D-Mannose Dehydratase (GMAND), EC 4.2.1.47
   GDP-alpha-D-mannose(2-) -> GDP-4-dehydro-6-deoxy-alpha-D-mannose(2-) + Water  (cytoplasm)
   Genes: HMPREF4655_RS07530 or WP_041201291.1
   Rhea 23823; KEGG R00888; MetaNetX MNXR100377

3. GDP-L-Fucose Synthase (GFUCS), EC 1.1.1.271
   GDP-4-dehydro-6-deoxy-alpha-D-mannose(2-) + proton + Nicotinamide adenine dinucleotide phosphate - reduced -> GDP-L-fucose(2-) + Nicotinamide adenine dinucleotide phosphate  (cytoplasm)
   Genes: HMPREF4655_RS07525
   Rhea 18888; KEGG R05692; MetaNetX MNXR100108

4. Phosphomannomutase (PMANM), EC 5.4.2.8
   D-Mannose 1-phosphate <-> D-Mannose 6-phosphate  (cytoplasm)
   Genes: HMPREF4655_RS07190
   Rhea 11143; KEGG R01818; MetaNetX MNXR101729

5. Mannose-6-Phosphate Isomerase (MAN6PI), EC 5.3.1.8
   D-Mannose 6-phosphate <-> D-Fructose 6-phosphate  (cytoplasm)
   Genes: HMPREF4655_RS07535
   KEGG R01819; MetaNetX MNXR101382

6. salicylaldehyde:NAD+ oxidoreductase (SCALDOR)
   Water + Nicotinamide adenine dinucleotide + Salicylaldehyde <-> 2 proton + Nicotinamide adenine dinucleotide - reduced + Salicylic acid, o-Hydroxybenzoic acid  (cytoplasm)
   Genes: WP_000860917.1 or HMPREF4655_RS06720

7. xylose isomerase (XYLI2), EC 5.3.1.5
   D-glucose <-> D-Fructose  (cytoplasm)
   Genes: WP_000957593.1 or HMPREF4655_RS06605
   MetaNetX MNXR93649

8. Ketohexokinase (KHK), EC 2.7.1.3
   ATP + D-Fructose -> ADP + D-Fructose 1-phosphate + proton  (cytoplasm)
   Genes: WP_014534609.1
   Rhea 18148; KEGG R00866; MetaNetX MNXR100936

9. D-Fructose 1-Phosphate D-Glyceraldehyde-3-Phosphate-Lyase (FBA2), EC 4.1.2.13
   D-Fructose 1-phosphate <-> Dihydroxyacetone phosphate + D-Glyceraldehyde  (cytoplasm)
   Genes: HMPREF4655_RS01990
   Rhea 30854; KEGG R02568; MetaNetX MNXR99460

Genes: HMPREF4655_RS01990, HMPREF4655_RS07525, HMPREF4655_RS07530, WP_041201291.1, WP_014534609.1, HMPREF4655_RS07535, HMPREF4655_RS07190, WP_000860917.1, HMPREF4655_RS06720, WP_000957593.1, HMPREF4655_RS06605